Pathway: Carbon metabolism - Schleiferilactobacillus harbinensis
KEGG pathway lhb01200
Organism: Schleiferilactobacillus harbinensis (Prokaryotes > Bacteria > Bacilli > Schleiferilactobacillus)
Derived from the reference map by orthology, which does not show that the pathway is active here.
Class: Pathway map

Carbon metabolism is the most basic aspect of life. This map presents an overall view of central carbon metabolism, where the number of carbons is shown for each compound denoted by a circle, excluding a cofactor (CoA, CoM, THF, or THMPT) that is replaced by an asterisk. The map contains carbon utilization pathways of glycolysis (map00010), pentose phosphate pathway (map00030), and citrate cycle (map00020), and six known carbon fixation pathways (map00710 and map00720) as well as some pathways of methane metabolism (map00680). The six carbon fixation pathways are: (1) reductive pentose phosphate cycle (Calvin cycle) in plants and cyanobacteria that perform oxygenic photosynthesis, (2) reductive citrate cycle in photosynthetic green sulfur bacteria and some chemolithoautotrophs, (3) 3-hydroxypropionate bi-cycle in photosynthetic green nonsulfur bacteria, two variants of 4-hydroxybutyrate pathways in Crenarchaeota called (4) hydroxypropionate-hydroxybutyrate cycle and (5) dicarboxylate-hydroxybutyrate cycle, and (6) reductive acetyl-CoA pathway in methanogenic bacteria.

Glycolysis, core module involving three-carbon compounds (module M00002, complete in this genome):
(1) Glycerone phosphate <=> D-Glyceraldehyde 3-phosphate. D-Glyceraldehyde 3-phosphate <=> Glycerone phosphate (R01015, EC 5.3.1.1). Catalysed by triosephosphate isomerase (TIM): D1010_05315.
(2) D-Glyceraldehyde 3-phosphate <=> 3-Phospho-D-glyceroyl phosphate. D-Glyceraldehyde 3-phosphate + Orthophosphate + NAD+ <=> 3-Phospho-D-glyceroyl phosphate + NADH + H+ (R01061, EC 1.2.1.12). Catalysed by glyceraldehyde 3-phosphate dehydrogenase (phosphorylating): gap (D1010_05305), gap (D1010_16335).
(3) 3-Phospho-D-glyceroyl phosphate <=> 3-Phospho-D-glycerate. ATP + 3-Phospho-D-glycerate <=> ADP + 3-Phospho-D-glyceroyl phosphate (R01512, EC 2.7.2.3). Catalysed by phosphoglycerate kinase: pgk (D1010_05310).
(4) 3-Phospho-D-glycerate <=> 2-Phospho-D-glycerate. 2-Phospho-D-glycerate <=> 3-Phospho-D-glycerate (R01518, EC 5.4.2.11). Catalysed by 2,3-bisphosphoglycerate-dependent phosphoglycerate mutase: D1010_11615, D1010_12845, D1010_16140.
(5) 2-Phospho-D-glycerate <=> Phosphoenolpyruvate. 2-Phospho-D-glycerate <=> Phosphoenolpyruvate + H2O (R00658, EC 4.2.1.11). Catalysed by enolase 1/2/3: eno (D1010_05320), D1010_14510.
(6) Phosphoenolpyruvate => Pyruvate. ATP + Pyruvate <=> ADP + Phosphoenolpyruvate (R00200, EC 2.7.1.40). Catalysed by pyruvate kinase: pyk (D1010_08305), D1010_08880, pyk (D1010_13905).

Pentose phosphate pathway, oxidative phase, glucose-6P => ribulose-5P (module M00006, complete in this genome):
(1) beta-D-Glucose 6-phosphate => D-Glucono-1,5-lactone 6-phosphate. beta-D-Glucose 6-phosphate + NADP+ <=> D-Glucono-1,5-lactone 6-phosphate + NADPH + H+ (R02736, EC 1.1.1.363, 1.1.1.49). Catalysed by glucose-6-phosphate 1-dehydrogenase: D1010_11470. Alternatively: beta-D-Glucose 6-phosphate + NAD+ <=> D-Glucono-1,5-lactone 6-phosphate + NADH + H+ (R10907, EC 1.1.1.363). Catalysed by glucose-6-phosphate 1-dehydrogenase: D1010_11470.
(2) D-Glucono-1,5-lactone 6-phosphate => 6-Phospho-D-gluconate. D-Glucono-1,5-lactone 6-phosphate + H2O <=> 6-Phospho-D-gluconate (R02035, EC 3.1.1.31). Catalysed by 6-phosphogluconolactonase: D1010_05040.
(3) 6-Phospho-D-gluconate => D-Ribulose 5-phosphate. 6-Phospho-D-gluconate + NADP+ <=> D-Ribulose 5-phosphate + CO2 + NADPH + H+ (R01528, EC 1.1.1.44). Catalysed by 6-phosphogluconate dehydrogenase: gnd (D1010_00820), gndA (D1010_11000). Alternatively: 6-Phospho-D-gluconate + NAD+ <=> D-Ribulose 5-phosphate + CO2 + NADH + H+ (R10221, EC 1.1.1.343). Catalysed by 6-phosphogluconate dehydrogenase: gnd, gndA.

Pentose phosphate pathway, archaea, fructose-6P => ribose-5P (module M00580, complete in this genome):
(1) D-Fructose 6-phosphate <=> D-arabino-Hex-3-ulose 6-phosphate. D-arabino-Hex-3-ulose 6-phosphate <=> D-Fructose 6-phosphate (R05339, EC 5.3.1.27). Catalysed by 6-phospho-3-hexuloisomerase: hxlB (D1010_15410).
(2) D-arabino-Hex-3-ulose 6-phosphate <=> D-Ribulose 5-phosphate. D-Ribulose 5-phosphate + Formaldehyde <=> D-arabino-Hex-3-ulose 6-phosphate (R05338, EC 4.1.2.43). Catalysed by 3-hexulose-6-phosphate synthase: D1010_15415.
(3) D-Ribulose 5-phosphate <=> D-Ribose 5-phosphate. D-Ribose 5-phosphate <=> D-Ribulose 5-phosphate (R01056, EC 5.3.1.6). Catalysed by ribose 5-phosphate isomerase A: D1010_01030, rpiA (D1010_12810).

Phosphate acetyltransferase-acetate kinase pathway, acetyl-CoA => acetate (module M00579, complete in this genome):
(1) Acetyl-CoA <=> Acetyl phosphate. Acetyl-CoA + Orthophosphate <=> CoA + Acetyl phosphate (R00230, EC 2.3.1.8). Catalysed by phosphate acetyltransferase: pta (D1010_05430).
(2) Acetyl phosphate <=> Acetate. ATP + Acetate <=> ADP + Acetyl phosphate (R00315, EC 2.7.2.1). Catalysed by acetate kinase: D1010_11485, D1010_14120.

Pentose phosphate pathway (Pentose phosphate cycle) (module M00004, partly present):
(1) beta-D-Glucose 6-phosphate => D-Glucono-1,5-lactone 6-phosphate. Reaction R02736 (D1010_11470), as in step 1 of module M00006. Alternatively: Reaction R10907 (D1010_11470), as in step 1 of module M00006.
(2) D-Glucono-1,5-lactone 6-phosphate => 6-Phospho-D-gluconate. Reaction R02035 (D1010_05040), as in step 2 of module M00006.
(3) 6-Phospho-D-gluconate => D-Ribulose 5-phosphate. Reaction R01528 (gnd, gndA), as in step 3 of module M00006. Alternatively: Reaction R10221 (gnd, gndA), as in step 3 of module M00006.
(4) D-Ribulose 5-phosphate <=> D-Xylulose 5-phosphate (R01529, EC 5.1.3.1). Catalysed by ribulose-phosphate 3-epimerase: D1010_10660.
(5) From the product of step 3: D-Ribulose 5-phosphate <=> D-Ribose 5-phosphate. Reaction R01056 (D1010_01030, rpiA), as in step 3 of module M00580.
(6) D-Ribose 5-phosphate + D-Xylulose 5-phosphate <=> Sedoheptulose 7-phosphate + D-Glyceraldehyde 3-phosphate. Sedoheptulose 7-phosphate + D-Glyceraldehyde 3-phosphate <=> D-Ribose 5-phosphate + D-Xylulose 5-phosphate (R01641, EC 2.2.1.1). Catalysed by transketolase: D1010_16850, D1010_16855.
(7) Sedoheptulose 7-phosphate + D-Glyceraldehyde 3-phosphate <=> D-Erythrose 4-phosphate + D-Fructose 6-phosphate. Reaction R08575. No gene is listed for this step.
(8) D-Erythrose 4-phosphate + D-Xylulose 5-phosphate <=> D-Fructose 6-phosphate + D-Glyceraldehyde 3-phosphate. D-Fructose 6-phosphate + D-Glyceraldehyde 3-phosphate <=> D-Erythrose 4-phosphate + D-Xylulose 5-phosphate (R01067, EC 2.2.1.1). Catalysed by transketolase: D1010_16850, D1010_16855.
(9) D-Fructose 6-phosphate <=> alpha-D-Glucose 6-phosphate. alpha-D-Glucose 6-phosphate <=> D-Fructose 6-phosphate (R13199, EC 5.3.1.9). Catalysed by glucose-6-phosphate isomerase: D1010_07500.
(10) alpha-D-Glucose 6-phosphate <=> beta-D-Glucose 6-phosphate (R02739, EC 5.3.1.9). Catalysed by glucose-6-phosphate isomerase: D1010_07500.

Glycolysis (Embden-Meyerhof pathway), glucose => pyruvate (module M00001, partly present):
(1) alpha-D-Glucose => alpha-D-Glucose 6-phosphate. ATP + alpha-D-Glucose <=> ADP + alpha-D-Glucose 6-phosphate (R01786, EC 2.7.1.2). Catalysed by glucokinase: D1010_02200, D1010_10895, D1010_13910, D1010_13915.
(2) alpha-D-Glucose 6-phosphate <=> D-Fructose 6-phosphate. Reaction R13199 (D1010_07500), as in step 9 of module M00004.
(3) D-Fructose 6-phosphate => D-Fructose 1,6-bisphosphate. ATP + D-Fructose 6-phosphate <=> ADP + D-Fructose 1,6-bisphosphate (R00756, EC 2.7.1.11). Catalysed by 6-phosphofructokinase 1: pfkA (D1010_08300).
(4) D-Fructose 1,6-bisphosphate <=> Glycerone phosphate + D-Glyceraldehyde 3-phosphate. Reaction R01068. No gene is listed for this step.
(5) Glycerone phosphate <=> D-Glyceraldehyde 3-phosphate. Reaction R01015 (D1010_05315), as in step 1 of module M00002.
(6) D-Glyceraldehyde 3-phosphate <=> 3-Phospho-D-glyceroyl phosphate. Reaction R01061 (gap), as in step 2 of module M00002.
(7) 3-Phospho-D-glyceroyl phosphate <=> 3-Phospho-D-glycerate. Reaction R01512 (pgk), as in step 3 of module M00002.
(8) 3-Phospho-D-glycerate <=> 2-Phospho-D-glycerate. Reaction R01518 (D1010_11615, D1010_12845, D1010_16140), as in step 4 of module M00002.
(9) 2-Phospho-D-glycerate <=> Phosphoenolpyruvate. Reaction R00658 (eno, D1010_14510), as in step 5 of module M00002.
(10) Phosphoenolpyruvate => Pyruvate. Reaction R00200 (pyk, D1010_08880), as in step 6 of module M00002.

Semi-phosphorylative Entner-Doudoroff pathway, gluconate => glycerate-3P (module M00308, partly present):
(1) D-Gluconic acid => 2-Dehydro-3-deoxy-D-gluconate. Reaction R01538. No gene is listed for this step.
(2) 2-Dehydro-3-deoxy-D-gluconate => 2-Dehydro-3-deoxy-6-phospho-D-gluconate. ATP + 2-Dehydro-3-deoxy-D-gluconate <=> ADP + 2-Dehydro-3-deoxy-6-phospho-D-gluconate (R01541, EC 2.7.1.45). Catalysed by 2-dehydro-3-deoxygluconokinase: D1010_14360, D1010_15420.
(3) 2-Dehydro-3-deoxy-6-phospho-D-gluconate <=> D-Glyceraldehyde 3-phosphate + Pyruvate (R05605, EC 4.1.2.14). Catalysed by 2-dehydro-3-deoxyphosphogluconate aldolase / (4S)-4-hydroxy-2-oxoglutarate aldolase: eda (D1010_15405).
(4) D-Glyceraldehyde 3-phosphate <=> 3-Phospho-D-glyceroyl phosphate. Reaction R01061 (gap), as in step 2 of module M00002.
(5) 3-Phospho-D-glyceroyl phosphate <=> 3-Phospho-D-glycerate. Reaction R01512 (pgk), as in step 3 of module M00002.

Further reactions:
* Acetyl-CoA => Malonyl-CoA. ATP + Acetyl-CoA + HCO3- <=> ADP + Orthophosphate + Malonyl-CoA (R00742, EC 6.4.1.2). Catalysed by acetyl-CoA carboxylase carboxyl transferase subunit alpha: D1010_16205; acetyl-CoA carboxylase carboxyl transferase subunit beta: D1010_16210; acetyl-CoA carboxylase biotin carboxyl carrier protein: D1010_16225.
* Acetoacetyl-CoA <=> Acetyl-CoA. 2 Acetyl-CoA <=> CoA + Acetoacetyl-CoA (R00238, EC 2.3.1.9). Catalysed by acetyl-CoA C-acetyltransferase: D1010_04745.
* Glycine => L-Serine. 5,10-Methylenetetrahydrofolate + Glycine + H2O <=> Tetrahydrofolate + L-Serine (R00945, EC 2.1.2.1). Catalysed by glycine hydroxymethyltransferase: D1010_07650.
* Hydroxypyruvate => D-Glycerate. D-Glycerate + NAD+ <=> Hydroxypyruvate + NADH + H+ (R01388, EC 1.1.1.29). Catalysed by glycerate dehydrogenase: D1010_00105.
* (S)-Malate <=> Pyruvate. (S)-Malate + NAD+ <=> Pyruvate + CO2 + NADH + H+ (R00214, EC 1.1.1.38). Catalysed by malate dehydrogenase (oxaloacetate-decarboxylating): D1010_14675.
* Formate + Tetrahydrofolate => 10-Formyltetrahydrofolate. Tetrahydrofolate + Formate + ATP <=> ADP + Orthophosphate + 10-Formyltetrahydrofolate (R00943, EC 6.3.4.3). Catalysed by formate--tetrahydrofolate ligase: D1010_08795.
* 10-Formyltetrahydrofolate => 5,10-Methenyltetrahydrofolate. 5,10-Methenyltetrahydrofolate + H2O <=> 10-Formyltetrahydrofolate + H+ (R01655, EC 3.5.4.9). Catalysed by methylenetetrahydrofolate dehydrogenase (NADP+) / methenyltetrahydrofolate cyclohydrolase: D1010_10755.
* 5,10-Methenyltetrahydrofolate => 5,10-Methylenetetrahydrofolate. 5,10-Methylenetetrahydrofolate + NADP+ <=> 5,10-Methenyltetrahydrofolate + NADPH (R01220, EC 1.5.1.5). Catalysed by methylenetetrahydrofolate dehydrogenase (NADP+) / methenyltetrahydrofolate cyclohydrolase: D1010_10755.
* 5,10-Methylenetetrahydrofolate => 5-Methyltetrahydrofolate. 5-Methyltetrahydrofolate + NAD+ <=> 5,10-Methylenetetrahydrofolate + NADH + H+ (R07168, EC 1.5.1.54). Catalysed by methylenetetrahydrofolate reductase (NADH): metF (D1010_13550).
* D-Ribose 5-phosphate <=> 5-Phospho-alpha-D-ribose 1-diphosphate. ATP + D-Ribose 5-phosphate <=> AMP + 5-Phospho-alpha-D-ribose 1-diphosphate (R01049, EC 2.7.6.1). Catalysed by ribose-phosphate pyrophosphokinase: D1010_03670, prs (D1010_14065).
* alpha-D-Glucose 6-phosphate <=> beta-D-Fructose 6-phosphate (R02740, EC 5.3.1.9). Catalysed by glucose-6-phosphate isomerase: D1010_07500.
* L-Serine => Ammonia + Pyruvate. L-Serine <=> Pyruvate + Ammonia (R00220, EC 4.3.1.17). Catalysed by L-serine dehydratase: sdaAB (D1010_00420), sdaAA (D1010_00425).
* D-Gluconic acid => 6-Phospho-D-gluconate. ATP + D-Gluconic acid <=> ADP + 6-Phospho-D-gluconate (R01737, EC 2.7.1.12). Catalysed by gluconokinase: gntK (D1010_00815).
* Links beta-D-Glucose and D-Glucono-1,5-lactone. beta-D-Glucose + NAD+ <=> D-Glucono-1,5-lactone + NADH + H+ (R01520, EC 1.1.1.47). Catalysed by glucose 1-dehydrogenase: D1010_04310.
* Links beta-D-Glucose and D-Glucono-1,5-lactone. beta-D-Glucose + NADP+ <=> D-Glucono-1,5-lactone + NADPH + H+ (R01521, EC 1.1.1.47). Catalysed by glucose 1-dehydrogenase: D1010_04310.

Modules complete in this genome:
* Glycolysis, core module involving three-carbon compounds (M00002)
* PRPP biosynthesis, ribose-5P => PRPP (M00005)
* Pentose phosphate pathway, oxidative phase, glucose-6P => ribulose-5P (M00006)
* Phosphate acetyltransferase-acetate kinase pathway, acetyl-CoA => acetate (M00579)
* Pentose phosphate pathway, archaea, fructose-6P => ribose-5P (M00580)
